One subsystem of Gut microbiome atlas model msp_0839, a genome-scale metabolic model of [Clostridium] sp. CAG:964 (metagenomic species pangenome msp_0839): 16 reactions.
The model file names no subsystems; reactions are grouped by the subsystem or pathway that their identifiers have in BiGG, VMH, KEGG or MetaCyc, so a group may be only a fragment of its pathway.

1. ATP:oxaloacetate carboxy-lyase (transphosphorylating), EC 4.1.1.49
   ATP + Oxaloacetate + H+ -> ADP + CO2 + Phosphoenolpyruvate  (cytosol)

2. ATP:pyruvate O2-phosphotransferase, EC 2.7.1.40
   ADP + Phosphoenolpyruvate -> ATP + Pyruvate  (cytosol)

3. pyruvate:thiamin diphosphate acetaldehydetransferase, EC 1.2.4.1, 2.2.1.6, 4.1.1.1
   Pyruvate + TPP + H+ -> CO2 + 2-Hydroxyethyl-ThPP  (cytosol)

4. pyruvate:ferredoxin 2-oxidoreductase (CoA-acetylating), EC 1.2.7.1
   CoA + Pyruvate + 2 Oxidizedferredoxin -> CO2 + Acetyl-CoA + 2 H+ + 2 Reducedferredoxin  (cytosol)

5. acetyl-CoA:enzyme N6-(dihydrolipoyl)lysine S-acetyltransferase, EC 2.3.1.12
   Acetyl-CoA + Dihydrolipoamide <-> CoA + S-Acetyldihydrolipoamide  (cytosol)

6. 2-Phospho-D-glycerate hydro-lyase, EC 4.2.1.11
   2-Phospho-D-glycerate <-> H2O + Phosphoenolpyruvate  (cytosol)

7. Ethanol:NAD+ oxidoreductase, EC 1.1.1.1, 1.1.1.71
   NAD + Ethanol <-> NADH + H+ + Acetaldehyde  (cytosol)

8. alpha-D-Glucose 1-phosphate 1,6-phosphomutase, EC 5.4.2.2, 5.4.2.5
   Glucose-1-phosphate <-> D-glucose-6-phosphate  (cytosol)

9. alpha-D-Glucose 6-phosphate ketol-isomerase, EC 5.1.3.15, 5.3.1.9
   D-glucose-6-phosphate <-> beta-D-Glucose 6-phosphate  (cytosol)

10. beta-D-Glucose 6-phosphate ketol-isomerase, EC 5.3.1.9
   beta-D-Glucose 6-phosphate <-> D-fructose-6-phosphate  (cytosol)

11. D-Glyceraldehyde-3-phosphate ketol-isomerase, EC 5.3.1.1
   Glyceraldehyde3-phosphate <-> Glycerone-phosphate  (cytosol)

12. D-Glyceraldehyde-3-phosphate:NAD+ oxidoreductase(phosphorylating), EC 1.2.1.12, 1.2.1.13, 1.2.1.59
   NAD + Phosphate + Glyceraldehyde3-phosphate <-> NADH + 1,3-Bisphospho-D-glycerate  (cytosol)

13. ATP:3-phospho-D-glycerate 1-phosphotransferase, EC 2.7.2.3
   ADP + 1,3-Bisphospho-D-glycerate -> ATP + H+ + 3-Phosphoglycerate  (cytosol)

14. 2-Phospho-D-glycerate 2,3-phosphomutase, EC 5.4.2.1, 5.4.2.4
   2-Phospho-D-glycerate <-> 3-Phosphoglycerate  (cytosol)

15. alpha-D-Glucose 1-epimerase, EC 5.1.3.3
   D-Glucose <-> beta-D-Glucose  (cytosol)

16. ATP:D-glucose 6-phosphotransferase, EC 2.7.1.1, 2.7.1.2
   ATP + beta-D-Glucose -> ADP + beta-D-Glucose 6-phosphate  (cytosol)

Subsystem: Glycolysis / Gluconeogenesis